Respiratory chain in an organism or community that the file does not name
Subsystem of iVM679 (opencobra/m_model_collection), a genome-scale metabolic model of an organism or community that the file does not name. It holds 5 reactions.
The model file names no subsystems; reactions are grouped by the subsystem or pathway that their identifiers have in BiGG, VMH, KEGG or MetaCyc, so a group may be only a fragment of its pathway.

1. frdo, EC 1.18.1.2
   nadp + fdxrd → fdxox + nadph + h  (cytoplasm)

2. NADPH Quinone Reductase
   mqn6 + nadph + h → mql6 + nadp  (cytoplasm)

3. Cytochrome bc1 complex (complex III)
   2 ficytcc553 [cytoplasm] + mql6 [cytoplasm] + 2 h [cytoplasm] → mqn6 [cytoplasm] + 4 h [extracellular] + 2 focytcc553 [cytoplasm]

4. hyda
   mqn6 [cytoplasm] + h2 [extracellular] + 2 h [cytoplasm] → mql6 [cytoplasm] + 2 h [extracellular]

5. fadox
   mqn6 + fadh2 → mql6 + fad  (cytoplasm)